Pathway: Biosynthesis of siderophore group nonribosomal peptides - Shigella flexneri Shi06HN006 (serotype Yv)
KEGG pathway sfs01053
Organism: Shigella flexneri Shi06HN006 (serotype Yv) (Prokaryotes > Bacteria > Enterobacteria > Shigella)
The steps and any description are KEGG's general ones. This genome's genes are matched to them by orthology.
Class: Metabolism > Metabolism of terpenoids and polyketides

## Reactions
* Chorismate <=> Isochorismate (R01717, EC 5.4.4.2). Catalysed by isochorismate synthase: SFyv_0699; menaquinone-specific isochorismate synthase: SFyv_3410.
* Isochorismate => (2S,3S)-2,3-Dihydro-2,3-dihydroxybenzoate. Isochorismate + H2O <=> (2S,3S)-2,3-Dihydro-2,3-dihydroxybenzoate + Pyruvate (R03037, EC 3.3.2.1). Catalysed by bifunctional isochorismate lyase / aryl carrier protein: SFyv_0702.
* (2S,3S)-2,3-Dihydro-2,3-dihydroxybenzoate => 2,3-Dihydroxybenzoate. (2S,3S)-2,3-Dihydro-2,3-dihydroxybenzoate + NAD+ <=> 2,3-Dihydroxybenzoate + NADH + H+ (R01505, EC 1.3.1.28). Catalysed by 2,3-dihydro-2,3-dihydroxybenzoate dehydrogenase: SFyv_0704.
* 2,3-Dihydroxybenzoate => Enterochelin. 6 ATP + 3 2,3-Dihydroxybenzoate + 3 L-Serine <=> Enterochelin + 6 AMP + 6 Diphosphate (R07644, EC 6.3.2.14). Catalysed by bifunctional isochorismate lyase / aryl carrier protein: SFyv_0702; enterobactin synthetase component D / holo-[acyl-carrier protein] synthase: SFyv_0677; 2,3-dihydroxybenzoate---[aryl-carrier protein] ligase: SFyv_0701; L-serine---[L-seryl-carrier protein] ligase: SFyv_0686.

## Other genes on the map
* SFyv_0705: Proofreading thioesterase EntH [K24147]
